# Cardiolipin Biosynthesis CL(22:6(4Z,7Z,10Z,13Z,16Z,19Z)/20:5(5Z,8Z,11Z,14Z,17Z)/22:5(7Z,10Z,13Z,16Z,19Z)/20:5(5Z,8Z,11Z,14Z,17Z)) (SMP0252825)

Organism: Homo sapiens
Category: Metabolite Pathway / Metabolic

## Description
Cardiolipin (CL) is an important component of the inner mitochondrial membrane where it constitutes about 20% of the total lipid composition. It is essential for the optimal function of numerous enzymes that are involved in mitochondrial energy metabolism (Wikipedia). Cardiolipin biosynthesis occurs mainly in the mitochondria, but there also exists an alternative synthesis route for CDP-diacylglycerol that takes place in the endoplasmic reticulum. This second route may supplement this pathway. All membrane-localized enzymes are coloured dark green in the image. First, dihydroxyacetone phosphate (or glycerone phosphate) from glycolysis is used by the cytosolic enzyme glycerol-3-phosphate dehydrogenase [NAD(+)] to synthesize sn-glycerol 3-phosphate. Second, the mitochondrial outer membrane enzyme glycerol-3-phosphate acyltransferase esterifies an acyl-group to the sn-1 position of sn-glycerol 3-phosphate to form 1-acyl-sn-glycerol 3-phosphate (lysophosphatidic acid or LPA). Third, the enzyme 1-acyl-sn-glycerol-3-phosphate acyltransferase converts LPA into phosphatidic acid (PA or 1,2-diacyl-sn-glycerol 3-phosphate) by esterifying an acyl-group to the sn-2 position of the glycerol backbone. PA is then transferred to the inner mitochondrial membrane to continue cardiolipin synthesis. Fourth, magnesium-dependent phosphatidate cytidylyltransferase catalyzes the conversion of PA into CDP-diacylglycerol. Fifth, CDP-diacylglycerol--glycerol-3-phosphate 3-phosphatidyltransferase synthesizes phosphatidylglycerophosphate (PGP). Sixth, phosphatidylglycerophosphatase and protein-tyrosine phosphatase dephosphorylates PGP to form phosphatidylglycerol (PG). Last, cardiolipin synthase catalyzes the synthesis of cardiolipin by transferring a phosphatidyl group from a second CDP-diacylglycerol to PG. It requires a divalent metal cation cofactor.

## References
PMID 16678169, PMID 21173190, PMID 22409430, PMID 16460752, PMID 24549054, PMID 7772607, PMID 14702039, PMID 17974005